Tetracycline biosynthesis in Helicobacter pylori (strain India7)
Subsystem of Path2Models BMID000000142731, a genome-scale metabolic model of Helicobacter pylori (strain India7). It holds 1 reaction and 4 genes.
The model assigns no subsystems; reactions are grouped by the KEGG pathway of their KEGG reaction, so a group may be only a fragment of its pathway. Arrows are two-way because the pipeline did not curate directions.

reaction | equation | compartment | EC | gene rule | PMID
MNXR358_i: Acetyl-CoA:carbon-dioxide ligase (ADP-forming) | H(+) + malonyl-CoA(5-) + ADP + phosphate ⇌ acetyl-CoA(4-) + ATP + bicarbonate | intracellular | 6.4.1.2 | HPIN_04085 or HPIN_04850 or HPIN_05345 or HPIN_05350 | -

Genes: HPIN_04085, HPIN_04850, HPIN_05345, HPIN_05350